1352.14893 (emmamglass/ProbioticsAndWomensHealth): One carbon pool by folate
Organism: an organism or community that the file does not name
12 reactions and 14 genes.
The model file names no subsystems; reactions are grouped by the subsystem or pathway that their identifiers have in BiGG, VMH, KEGG or MetaCyc, so a group may be only a fragment of its pathway.
Identifiers like rum:CK1_06990 are KEGG genes, often of other species, which seem to stand in for this genome's matching genes.

1. 5-Formyltetrahydrofolate Cyclo-Ligase, EC 6.3.3.2
   5-Formyltetrahydrofolate + ATP => ADP + Phosphate + 5-10-Methenyltetrahydrofolate  (cytosol)
   Genes: rum:CK1_06990 or efc:EFAU004_01752 or lcn:C270_04450 or lpil:LIP_0154

2. N2-Formyl-N1-(5-phospho-D-ribosyl)glycinamide formyltransferase, EC 2.1.2.2
   N-Formyl-GAR + 2 H+ + Tetrahydrofolate <=> 5-10-Methenyltetrahydrofolate + GAR + H2O  (cytosol)
   Genes: efc:EFAU004_01106

3. Methenyltetrahydrofolate Cyclohydrolase, EC 3.5.4.9
   H+ + 10-Formyltetrahydrofolate <=> H2O + 5-10-Methenyltetrahydrofolate  (cytosol)
   Genes: efc:EFAU004_00752

4. Methylenetetrahydrofolate Dehydrogenase (Nadp+), EC 1.5.1.5
   NADPH + 5-10-Methenyltetrahydrofolate <=> NADP + 5-10-Methylenetetrahydrofolate  (cytosol)
   Genes: efc:EFAU004_00752

5. 10-Formyltetrahydrofolate:L-methionyl-tRNA N-formyltransferase, EC 2.1.2.9
   L-Methionyl-tRNA + 10-Formyltetrahydrofolate <=> N-Formylmethionyl-tRNA + H+ + Tetrahydrofolate  (cytosol)
   Genes: efau:EFAU085_02706 or eat:EAT1b_2867 or exm:U719_10860

6. Formate--Tetrahydrofolate Ligase, EC 6.3.4.3
   ATP + Formate + Tetrahydrofolate <=> ADP + Phosphate + 10-Formyltetrahydrofolate  (cytosol)
   Genes: efc:EFAU004_00976 or asac:ATHSA_0965

7. 5,6,7,8-Tetrahydrofolate:Nadp+ Oxidoreductase, EC 1.5.1.3
   Folate + 2 NADPH + 2 H+ <=> 2 NADP + Tetrahydrofolate  (cytosol)
   Genes: tmm:Tmari_1650 or efc:EFAU004_01757 or efc:EFAU004_01193

8. 5,6,7,8-tetrahydrofolate:NADP+ oxidoreductase, EC 1.5.1.3
   NADP + Tetrahydrofolate <=> NADPH + H+ + Dihydrofolate  (cytosol)
   Genes: tmm:Tmari_1650 or efc:EFAU004_01757 or efc:EFAU004_01193

9. Dihydrofolate:NAD+ oxidoreductase, EC 1.5.1.3
   Dihydrofolate + NAD <=> NADH + H+ + Folate  (cytosol)
   Genes: tmm:Tmari_1650 or efc:EFAU004_01757 or efc:EFAU004_01193

10. 5,6,7,8-Tetrahydrofolate:NAD+ oxidoreductase, EC 1.5.1.3
   2 NAD + Tetrahydrofolate <=> 2 NADH + 2 H+ + Folate  (cytosol)
   Genes: tmm:Tmari_1650 or efc:EFAU004_01757 or efc:EFAU004_01193

11. Dihydrofolate:NADP+ oxidoreductase, EC 1.5.1.3
   NADP + Dihydrofolate <=> NADPH + H+ + Folate  (cytosol)
   Genes: tmm:Tmari_1650 or efc:EFAU004_01757 or efc:EFAU004_01193

12. 5,6,7,8-Tetrahydrofolate:NAD+ oxidoreductase, EC 1.5.1.3
   NADH + H+ + Dihydrofolate <=> NAD + Tetrahydrofolate  (cytosol)
   Genes: tmm:Tmari_1650 or efc:EFAU004_01757 or efc:EFAU004_01193

Genes: efau:EFAU085_02706, eat:EAT1b_2867, exm:U719_10860, efc:EFAU004_01106, efc:EFAU004_00752, rum:CK1_06990, efc:EFAU004_01752, lcn:C270_04450, lpil:LIP_0154, efc:EFAU004_00976, asac:ATHSA_0965, tmm:Tmari_1650, efc:EFAU004_01757, efc:EFAU004_01193